Gut microbiome atlas model msp_0076: Histidine metabolism
Organism: Blautia wexlerae (metagenomic species pangenome msp_0076)
15 reactions.
The model file names no subsystems; reactions are grouped by the subsystem or pathway that their identifiers have in BiGG, VMH, KEGG or MetaCyc, so a group may be only a fragment of its pathway.

1. 1-(5-Phospho-D-ribosyl)-ATP:pyrophosphate phosphoribosyl-transferase (rxn00789), EC 2.4.2.17
   ATP + PRPP -> PPi + Phosphoribosyl-ATP  (cytosol)

2. Phosphoribosyl-ATP pyrophosphohydrolase (rxn02834), EC 3.6.1.31
   H2O + Phosphoribosyl-ATP -> PPi + Phosphoribosyl-AMP  (cytosol)

3. 1-(5-phospho-D-ribosyl)-AMP 1,6-hydrolase (rxn02835), EC 3.5.4.19
   H2O + Phosphoribosyl-AMP <-> phosphoribosylformiminoaicar-phosphate  (cytosol)

4. N-(5'-Phospho-D-ribosylformimino)-5-amino-1- (rxn03175), EC 5.3.1.16
   phosphoribosylformiminoaicar-phosphate <-> phosphoribulosylformimino-AICAR-phosphate  (cytosol)

5. Imidazole-glycerol-3-phosphate synthase (rxn03135), EC 2.4.2.-, 4.1.3.-, 4.3.2.10
   L-Glutamine + phosphoribulosylformimino-AICAR-phosphate -> L-Glutamate + H+ + D-erythro-imidazol-glycerol-phosphate + AICAR  (cytosol)

6. 5-Amino-2-oxopentanoate:2-oxoglutarate aminotransferase (rxn02320), EC 2.6.1.9
   2-Oxoglutarate + L-histidinol-phosphate <-> L-Glutamate + imidazole acetol-phosphate  (cytosol)

7. D-erythro-1-(Imidazol-4-yl)glycerol 3-phosphate hydro-lyase (rxn02473), EC 4.2.1.19
   D-erythro-imidazol-glycerol-phosphate -> H2O + imidazole acetol-phosphate  (cytosol)

8. L-Histidinal:NAD+ oxidoreductase (rxn00863), EC 1.1.1.23
   H2O + NAD + L-Histidinal -> NADH + 2 H+ + L-Histidine  (cytosol)

9. L-Histidine:beta-alanine ligase (AMP-forming) (rxn00864), EC 6.3.2.11
   ATP + beta-Alanine + L-Histidine -> PPi + AMP + Carnosine  (cytosol)

10. L-Histidine ammonia-lyase (rxn00867), EC 4.3.1.3
   L-Histidine <-> NH3 + Urocanate  (cytosol)

11. 4,5-Dihydro-4-oxo-5-imidazolepropanoate hydro-lyase (rxn02085), EC 4.2.1.49
   4-Imidazolone-5-propanoate -> H2O + Urocanate  (cytosol)

12. L-Histidinol:NAD+ oxidoreductase (rxn02159), EC 1.1.1.23
   NADH + H+ + L-Histidinal -> NAD + L-Histidinol  (cytosol)

13. L-Histidinol-phosphate phosphohydrolase (rxn02160), EC 3.1.3.15
   H2O + L-histidinol-phosphate -> Phosphate + H+ + L-Histidinol  (cytosol)

14. N(pai)-Methyl-L-histidine:beta-alanine ligase (AMP-forming) (rxn02352), EC 3.4.13.20, 6.3.2.11
   ATP + beta-Alanine + 1-Methylhistidine -> PPi + AMP + Anserine  (cytosol)

15. Imidazole acetaldehyde:NAD+ oxidoreductase (rxn02853), EC 1.2.1.3
   H2O + NAD + Imidazole acetaldehyde -> NADH + 2 H+ + 4-Imidazoleacetate  (cytosol)